Reactions with no subsystem in Burkholderia pseudomallei MSHR346 (part 3 of 6)
Subsystem of Path2Models BMID000000140748, a genome-scale metabolic model of Burkholderia pseudomallei MSHR346. It holds 813 reactions and 528 genes.

- sn-glycerol 3-phosphate(2-) + acyl-[acyl-carrier protein] ⇌ 1-acyl-sn-glycerol 3-phosphate + holo-[acyl-carrier protein] in the intracellular. acyl-ACP:sn-glycerol-3-phosphate 1-O-acyltransferase (EC 2.3.1.15), encoded by MetaCyc_GHVQ_840_MONOMER or MetaCyc_GHVQ_2967_MONOMER.
- a cis-delta19-C38:1-[acp] + a malonyl-[acp] ⇌ a cis-delta21-3-oxo-C40:1-[acp] + CO(2) + holo-[acyl-carrier protein] in the intracellular. MNXR64018_i (EC 2.3.1.41), encoded by MetaCyc_GHVQ_2962_MONOMER or MetaCyc_GHVQ_2966_MONOMER.
- H(+) + a cis-delta21-3-oxo-C40:1-[acp] + NADPH ⇌ a cis-delta21-3-hydroxyC40:1-[acp] + NADP(+) in the intracellular. MNXR64043_i (EC 1.1.1.100), encoded by MetaCyc_GHVQ_1072_MONOMER.
- H(+) + NADPH + 2,5-didehydro-D-gluconate ⇌ NADP(+) + 2-dehydro-D-gluconate in the intracellular. 2-dehydro-D-gluconate:NADP+ 2-oxidoreductase (EC 1.1.1.274), encoded by MetaCyc_GHVQ_874_MONOMER.
- H(+) + NADPH + 2,5-didehydro-D-gluconate ⇌ NADP(+) + 5-dehydro-D-gluconate in the intracellular. 5-dehydro-D-gluconate:NADP+ 2-oxidoreductase (EC 1.1.1.-, 1.1.1.215), encoded by MetaCyc_GHVQ_2217_MONOMER.
- (4S)-4-hydroxy-2,3,4,5-tetrahydro-(2S)-dipicolinate + NADPH + H(+) ⇌ (S)-2,3,4,5-tetrahydrodipicolinate(2-) + NADP(+) + H2O in the intracellular. RXN-14014, encoded by MetaCyc_GHVQ_3590_MONOMER.
- H(+) + NADPH + 3-oxo-docosapentaenoyl-CoA ⇌ NADP(+) + 3-hydroxy-docosapentaenoyl-CoA in the intracellular. MNXR62989_i (EC 1.1.1.100), encoded by MetaCyc_GHVQ_1072_MONOMER or MetaCyc_GHVQ_2964_MONOMER.
- H(+) + NADPH + an acetoacetyl-[acp] ⇌ NADP(+) + a (R)-3-hydroxybutanoyl-[acp] in the intracellular. MNXR23861_i (EC 1.1.1.100), encoded by MetaCyc_GHVQ_1072_MONOMER or MetaCyc_GHVQ_2964_MONOMER.
- H2O + a crotonyl-[acp] ⇌ a (R)-3-hydroxybutanoyl-[acp] in the intracellular. MNXR20006_i (EC 4.2.1.59), no gene assigned.
- H(+) + NADPH + 3-oxo-eicosatrienoyl-CoA ⇌ NADP(+) + 3-hydroxy-eicosatrienoyl-CoA in the intracellular. MNXR62733_i (EC 1.1.1.100), encoded by MetaCyc_GHVQ_1072_MONOMER or MetaCyc_GHVQ_2964_MONOMER.
- H(+) + a cis-delta17-3-oxo-C36:1-[acp] + NADPH ⇌ a cis-delta17-3-hydroxyC36:1-[acp] + NADP(+) in the intracellular. MNXR64086_i (EC 1.1.1.100), encoded by MetaCyc_GHVQ_1072_MONOMER or MetaCyc_GHVQ_2964_MONOMER.
- H(+) + NADPH + a 3-oxo-hexanoyl-[acp] ⇌ an (R)-3-hydroxyhexanoyl-[acp] + NADP(+) in the intracellular. MNXR23864_i (EC 1.1.1.100), encoded by MetaCyc_GHVQ_1072_MONOMER or MetaCyc_GHVQ_2964_MONOMER.
- H2O + a trans hex-2-enoyl-[acp] ⇌ an (R)-3-hydroxyhexanoyl-[acp] in the intracellular. MNXR23865_i (EC 4.2.1.59), no gene assigned.
- H(+) + a 3-oxo-cis-Δ9-hexadecenoyl-[acp] + NADPH ⇌ a 3R-hydroxy cis Δ9-hexadecenoyl-[acp] + NADP(+) in the intracellular. MNXR20969_i (EC 1.1.1.100), encoded by MetaCyc_GHVQ_1072_MONOMER or MetaCyc_GHVQ_2964_MONOMER.
- a 3R-hydroxy cis Δ9-hexadecenoyl-[acp] ⇌ a trans-Δ3-cis-Δ9-hexadecenoyl-[acp] + H2O in the intracellular. MNXR20970_i (EC 4.2.1.59), no gene assigned.
- H(+) + a trans-Δ3-cis-Δ9-hexadecenoyl-[acp] + NADPH ⇌ NADP(+) + a palmitoleoyl-[acp] in the intracellular. MNXR20971_i (EC 1.3.1.10), no gene assigned.
- H(+) + NADPH + a 3-oxo-docosapentaenoyl [acp] ⇌ NADP(+) + 3R-hydroxy-docosapentaenoyl [acp] in the intracellular. MNXR62742_i (EC 1.1.1.100), encoded by MetaCyc_GHVQ_1072_MONOMER or MetaCyc_GHVQ_2964_MONOMER.
- glycolaldehyde + H(+) + NADPH ⇌ ethylene glycol + NADP(+) in the intracellular. RXN-14023, encoded by MetaCyc_GHVQ_2249_MONOMER.
- H(+) + a cis,cis-delta7,25-3-oxo-C44:2-[acp] + NADPH ⇌ a cis,cis-delta7,25-3-hydroxyC44:2-[acp] + NADP(+) in the intracellular. MNXR64056_i (EC 1.1.1.100), encoded by MetaCyc_GHVQ_1072_MONOMER or MetaCyc_GHVQ_2964_MONOMER.
- H(+) + a cis-delta5-3-oxo-C24:1-[acp] + NADPH ⇌ a cis-delta5-3-hydroxyC24:1-[acp] + NADP(+) in the intracellular. MNXR64080_i (EC 1.1.1.100), encoded by MetaCyc_GHVQ_1072_MONOMER or MetaCyc_GHVQ_2964_MONOMER.
- H(+) + H(+) + apo-4'-lycopenoate + NADPH ⇌ apo-4'-lycopenal + H2O + NADP(+) in the intracellular. MNXR62516_i (EC 1.2.1.-), encoded by MetaCyc_GHVQ_2249_MONOMER.
- all-trans-3,4-didehydrolycopene ⇌ apo-4'-lycopenal in the intracellular. MNXR21848_i, encoded by MetaCyc_GHVQ_1453_MONOMER.
- H(+) + a cis,cis-delta15,33-3-oxo-C52:2-[acp] + NADPH ⇌ a cis,cis-delta15,33-3-hydroxy C52:2-[acp] + NADP(+) in the intracellular. MNXR64017_i (EC 1.1.1.100), encoded by MetaCyc_GHVQ_1072_MONOMER or MetaCyc_GHVQ_2964_MONOMER.
- H(+) + a cis,cis-delta5,23-3-oxo-C42:2-[acp] + NADPH ⇌ a cis,cis-delta5,23-3-hydroxyC42:2-[acp] + NADP(+) in the intracellular. MNXR64024_i (EC 1.1.1.100), encoded by MetaCyc_GHVQ_1072_MONOMER or MetaCyc_GHVQ_2964_MONOMER.
- NADPH + a 3-oxo-behenoyl-[acp] ⇌ NADP(+) + a (R)-3-hydroxybehenoyl-[acp] in the intracellular. MNXR24442_i (EC 1.1.1.100), encoded by MetaCyc_GHVQ_1072_MONOMER or MetaCyc_GHVQ_2964_MONOMER.
- H(+) + NADPH + a 3-oxoacyl-[acp] ⇌ NADP(+) + a (3R)-3-hydroxyacyl-[acyl-carrier protein] in the intracellular. MNXR19616_i (EC 1.1.1.100), encoded by MetaCyc_GHVQ_1072_MONOMER or MetaCyc_GHVQ_2964_MONOMER.
- H2O + a trans-2-enoyl-[acyl-carrier protein] ⇌ a (3R)-3-hydroxyacyl-[acyl-carrier protein] in the intracellular. MNXR19611_i (EC 4.2.1.59), no gene assigned.
- H2O + aldehyde + NADP(+) ⇌ 2 H(+) + NADPH + fatty acid anion in the intracellular. aldehyde:NADP+ oxidoreductase (EC 1.2.1.4, 1.2.1.5), encoded by MetaCyc_GHVQ_2249_MONOMER.
- H2O + acyl-CoA ⇌ H(+) + CoA + fatty acid anion in the intracellular. Acyl-CoA hydrolase (EC 3.1.2.18, 3.1.2.19, 3.1.2.20), encoded by MetaCyc_GHVQ_2412_MONOMER.
- H2O + N-acyl-D-aspartic acid ⇌ fatty acid anion + D-aspartate(1-) in the intracellular. N-Acyl-D-aspartate amidohydrolase (EC 3.5.1.83), encoded by MetaCyc_GHVQ_586_MONOMER.
- H(+) + fatty acid anion + a primary alcohol ⇌ carboxylic ester + H2O in the intracellular. Carboxylic-ester hydrolase (EC 3.1.1.1), encoded by MetaCyc_GHVQ_1978_MONOMER.
- 2 H(+) + H2O + hnu + flavin mononucleotide + fatty acid anion ⇌ FMNH2 + aldehyde + dioxygen in the intracellular. Alkanal,reduced-FMN:oxygen oxidoreductase (1-hydroxylating, luminescing) (EC 1.14.14.3), encoded by MetaCyc_GHVQ_2912_MONOMER.
- 3 H(+) + flavin mononucleotide + 2 cob(I)yrinate a,c-diamide ⇌ FMNH2 + 2 cob(II)yrinic acid a,c diamide(4-) in the intracellular. MNXR62101_i (EC 1.16.8.1), encoded by MetaCyc_GHVQ_3341_MONOMER.
- 2 H2O + 2 ATP + 2 L-glutamine zwitterion + cobyrinate ⇌ 3 H(+) + 2 ADP + 2 L-glutamate + 2 phosphate + cob(II)yrinic acid a,c diamide(4-) in the intracellular. MNXR63614_i (EC 6.3.5.11), encoded by MetaCyc_GHVQ_955_MONOMER or MetaCyc_GHVQ_1967_MONOMER.
- 2 H(+) + diphosphate(3-) + AMP + glutamyl-queuosine at position 34 of a tRNAAsp ⇌ ATP + L-glutamate + queuosine at position 34 of a tRNAAsp in the intracellular. MNXR63924_i (EC 2.4.1.-), encoded by MetaCyc_GHVQ_1220_MONOMER.
- L-glutamate + N-acetylglutaminylglutamine amide ⇌ L-glutamine zwitterion + N-acetylglutaminylglutamine in the intracellular. MNXR63001_i, encoded by MetaCyc_GHVQ_4176_MONOMER.
- H(+) + CoA + H2O + N-acetylglutaminylglutamine ⇌ acetyl-CoA(4-) + 2 L-glutamine zwitterion in the intracellular. MNXR63000_i, no gene assigned.
- CoA + a [methyl-Co(III) corrinoid Fe-S protein] + carbon monoxide ⇌ acetyl-CoA(4-) + a [Co(I) corrinoid Fe-S protein] in the intracellular. MNXR61853_i (EC 2.3.1.169), no gene assigned.
- 5-methyltetrahydrofolate(2-) + a [Co(I) corrinoid Fe-S protein] ⇌ (6S)-5,6,7,8-tetrahydrofolate + a [methyl-Co(III) corrinoid Fe-S protein] in the intracellular. MNXR20546_i (EC 2.1.1.258), no gene assigned.
- (6R)-5,10-methylenetetrahydrofolate + H2O ⇌ formaldehyde + (6S)-5,6,7,8-tetrahydrofolate in the intracellular. R09093, no gene assigned.
- 2 H2O + formaldehyde ⇌ methanol + hydrogen peroxide in the intracellular. methanol:hydrogen-peroxide oxidoreductase (EC 1.11.1.21, 1.11.1.6, 1.11.1.7), encoded by GBP346_A4274 or GBP346_A3498.
- H(+) + methanol + indole-3-acetate ⇌ methyl indole-3-acetate + H2O in the intracellular. MNXR21002_i (EC 3.1.1.1), encoded by MetaCyc_GHVQ_1978_MONOMER.
- H2O + methyl (-)-jasmonate ⇌ H(+) + methanol + jasmonate in the intracellular. MNXR62209_i (EC 3.1.1.1), encoded by MetaCyc_GHVQ_1978_MONOMER.
- H(+) + methanol + salicylate ⇌ methyl salicylate + H2O in the intracellular. MNXR24752_i (EC 3.1.1.1), encoded by MetaCyc_GHVQ_1978_MONOMER.
- H(+) + a pimelyl-[acp] + methanol ⇌ a pimelyl-[acp] methyl ester + H2O in the intracellular. MNXR21513_i (EC 3.1.1.85), no gene assigned.
- H(+) + an enoylpimelyl-[acp] methyl ester + NADPH ⇌ a pimelyl-[acp] methyl ester + NADP(+) in the intracellular. MNXR21512_i (EC 1.3.1.10), no gene assigned.
- H(+) + a 3-oxo-pimelyl-[acp] methyl ester + NADPH ⇌ a 3R-hydroxypimelyl-[acp] methyl ester + NADP(+) in the intracellular. MNXR21510_i (EC 1.1.1.100), encoded by MetaCyc_GHVQ_1072_MONOMER.
- a 3R-hydroxypimelyl-[acp] methyl ester ⇌ an enoylpimelyl-[acp] methyl ester + H2O in the intracellular. MNXR21511_i (EC 4.2.1.59), no gene assigned.
- H(+) + a cis,cis-delta7,19-3-oxo-C38:2-[acp] + NADPH ⇌ a cis,cis-delta7,19-3-hydroxyC38:2-[acp] + NADP(+) in the intracellular. MNXR64040_i (EC 1.1.1.100), encoded by MetaCyc_GHVQ_1072_MONOMER or MetaCyc_GHVQ_2964_MONOMER.
- H(+) + a cis,cis-delta21,39-3-oxo-C58:2-[acp] + NADPH ⇌ a cis,cis-delta21,39-3-hydroxyC58:2-[acp] + NADP(+) in the intracellular. MNXR64074_i (EC 1.1.1.100), encoded by MetaCyc_GHVQ_1072_MONOMER or MetaCyc_GHVQ_2964_MONOMER.
- H(+) + a cis,cis-delta11,29-3-oxo-C48:2-[acp] + NADPH ⇌ a cis,cis-delta11,29-3-hydroxy C48:2-[acp] + NADP(+) in the intracellular. MNXR64085_i (EC 1.1.1.100), encoded by MetaCyc_GHVQ_1072_MONOMER or MetaCyc_GHVQ_2964_MONOMER.
- H(+) + a cis,cis-delta19,31-3-oxo-C50:2-[acp] + NADPH ⇌ a cis,cis-delta19,31-3-hydroxyC50:2-[acp] + NADP(+) in the intracellular. MNXR64091_i (EC 1.1.1.100), encoded by MetaCyc_GHVQ_1072_MONOMER or MetaCyc_GHVQ_2964_MONOMER.
- H(+) + a 3-oxo-cis-Δ7-tetradecenoyl-[acp] + NADPH ⇌ a 3R-hydroxy cis Δ7-tetradecenoyl-[acp] + NADP(+) in the intracellular. MNXR20965_i (EC 1.1.1.100), encoded by MetaCyc_GHVQ_1072_MONOMER or MetaCyc_GHVQ_2964_MONOMER.
- a 3R-hydroxy cis Δ7-tetradecenoyl-[acp] ⇌ a trans-Δ3-cis-Δ7-tetradecenoyl-[acp] + H2O in the intracellular. MNXR20966_i (EC 4.2.1.59), no gene assigned.
- H(+) + a trans-Δ3-cis-Δ7-tetradecenoyl-[acp] + NADPH ⇌ a cis-Δ7-tetradecenoyl-[acp] + NADP(+) in the intracellular. MNXR20967_i (EC 1.3.1.10), no gene assigned.
- a 3-oxo-cis-Δ9-hexadecenoyl-[acp] + CO(2) + holo-[acyl-carrier protein] ⇌ a cis-Δ7-tetradecenoyl-[acp] + a malonyl-[acp] in the intracellular. MNXR37316_i (EC 2.3.1.41), encoded by MetaCyc_GHVQ_2962_MONOMER or MetaCyc_GHVQ_2966_MONOMER.
- a cis-delta7-C26:1-[acp] + a malonyl-[acp] ⇌ a cis-delta9-3-oxo-C28:1-[acp] + CO(2) + holo-[acyl-carrier protein] in the intracellular. MNXR64033_i (EC 2.3.1.41), encoded by MetaCyc_GHVQ_2962_MONOMER or MetaCyc_GHVQ_2966_MONOMER.
- H(+) + a cis-delta9-3-oxo-C28:1-[acp] + NADPH ⇌ a cis-delta9-3-hydroxyC28:1-[acp] + NADP(+) in the intracellular. MNXR64035_i (EC 1.1.1.100), encoded by MetaCyc_GHVQ_1072_MONOMER.
- H(+) + NADPH + acetoacetyl-CoA ⇌ (R)-3-hydroxybutanoyl-CoA(4-) + NADP(+) in the intracellular. MNXR63284_i (EC 1.1.1.36), encoded by MetaCyc_GHVQ_2265_MONOMER.
- CoA + a poly-β-hydroxybutyrate ⇌ (R)-3-hydroxybutanoyl-CoA(4-) + a poly-β-hydroxybutyrate in the intracellular. MNXR63991_i (EC 2.3.1.-), encoded by MetaCyc_GHVQ_2267_MONOMER.
- (R)-3-hydroxybutanoate + a poly-β-hydroxybutyrate ⇌ H2O + a poly-β-hydroxybutyrate in the intracellular. MNXR61633_i (EC 3.1.1.75), encoded by MetaCyc_GHVQ_1204_MONOMER or MetaCyc_GHVQ_1584_MONOMER.
- H(+) + a 3-oxo-cis-vaccenoyl-[acp] + NADPH ⇌ a (R)-3-hydroxy-cis-vaccenoyl-[acp] + NADP(+) in the intracellular. MNXR23892_i (EC 1.1.1.100), encoded by MetaCyc_GHVQ_1072_MONOMER.
- a (R)-3-hydroxy-cis-vaccenoyl-[acp] ⇌ a cis-vaccen-2-enoyl-[acp] + H2O in the intracellular. MNXR23893_i (EC 4.2.1.59), no gene assigned.
- H(+) + a cis-vaccen-2-enoyl-[acp] + NADPH ⇌ a cis-vaccenoyl-[acp] + NADP(+) in the intracellular. MNXR23894_i, no gene assigned.
- H(+) + cis-vaccenate + holo-[acyl-carrier protein] ⇌ a cis-vaccenoyl-[acp] + H2O in the intracellular. MNXR37890_i (EC 3.1.2.14), no gene assigned.
- H(+) + 3-oxo-fatty acyl-CoA(4-) + NADPH ⇌ NADP(+) + a (3R)-3-hydroxyacyl-CoA in the intracellular. MNXR62894_i (EC 1.1.1.36), encoded by MetaCyc_GHVQ_2265_MONOMER.
- H2O + a trans-2-enoyl-CoA ⇌ a (3R)-3-hydroxyacyl-CoA in the intracellular. MNXR22911_i (EC 4.2.1.119), encoded by MetaCyc_GHVQ_347_MONOMER or MetaCyc_GHVQ_610_MONOMER or MetaCyc_GHVQ_1337_MONOMER.
- a cis-2-enoyl-CoA + H2O ⇌ a (3R)-3-hydroxyacyl-CoA in the intracellular. MNXR22956_i (EC 4.2.1.17), encoded by MetaCyc_GHVQ_347_MONOMER or MetaCyc_GHVQ_610_MONOMER or MetaCyc_GHVQ_1337_MONOMER or MetaCyc_GHVQ_379_MONOMER or MetaCyc_GHVQ_2396_MONOMER or MetaCyc_GHVQ_3712_MONOMER or MetaCyc_GHVQ_3715_MONOMER.
- H(+) + a cis,cis-delta13,25-3-oxo-C44:2-[acp] + NADPH ⇌ a cis,cis-delta13,25-3-hydroxyC44:2-[acp] + NADP(+) in the intracellular. MNXR64031_i (EC 1.1.1.100), encoded by MetaCyc_GHVQ_1072_MONOMER or MetaCyc_GHVQ_2964_MONOMER.
- H(+) + β-ketovaleryl-CoA + NADPH ⇌ (R)-3-hydroxyvaleryl-CoA + NADP(+) in the intracellular. MNXR62624_i (EC 1.1.1.36), no gene assigned.
- H(+) + a cis-delta19-3-oxo-C38:1-[acp] + NADPH ⇌ a cis-delta19-3-hydroxyC38:1-[acp] + NADP(+) in the intracellular. MNXR64012_i (EC 1.1.1.100), encoded by MetaCyc_GHVQ_1072_MONOMER.
- H(+) + NADPH + a 3-oxo-palmitoyl-[acp] ⇌ an (R)-3-hydroxypalmitoyl-[acp] + NADP(+) in the intracellular. MNXR23882_i (EC 1.1.1.100), encoded by MetaCyc_GHVQ_1072_MONOMER.
- H2O + a trans hexadecenoyl-[acp] ⇌ an (R)-3-hydroxypalmitoyl-[acp] in the intracellular. MNXR20008_i (EC 4.2.1.59), no gene assigned.
- H(+) + a cis-delta11-3-oxo-C30:1-[acp] + NADPH ⇌ a cis-delta11-3-hydroxyC30:1-[acp] + NADP(+) in the intracellular. MNXR64021_i (EC 1.1.1.100), encoded by MetaCyc_GHVQ_1072_MONOMER.
- H(+) + a cis,cis-delta17,29-3-oxo-C48:2-[acp] + NADPH ⇌ a cis,cis-delta17,29-3-hydroxyC48:2-[acp] + NADP(+) in the intracellular. MNXR64079_i (EC 1.1.1.100), encoded by MetaCyc_GHVQ_1072_MONOMER or MetaCyc_GHVQ_2964_MONOMER.
- H(+) + a 3-oxo-glutaryl-[acp] methyl ester + NADPH ⇌ a 3R-hydroxyglutaryl-[acp] methyl ester + NADP(+) in the intracellular. MNXR21506_i (EC 1.1.1.100), encoded by MetaCyc_GHVQ_1072_MONOMER.
- a 3R-hydroxyglutaryl-[acp] methyl ester ⇌ an enoylglutaryl-[acp] methyl ester + H2O in the intracellular. MNXR21507_i (EC 4.2.1.59), no gene assigned.
- H(+) + an enoylglutaryl-[acp] methyl ester + NADPH ⇌ a glutaryl-[acp] methyl ester + NADP(+) in the intracellular. MNXR21508_i (EC 1.3.1.10), no gene assigned.
- a 3-oxo-pimelyl-[acp] methyl ester + CO(2) + holo-[acyl-carrier protein] ⇌ a glutaryl-[acp] methyl ester + a malonyl-[acp] in the intracellular. MNXR37413_i (EC 2.3.1.41), encoded by MetaCyc_GHVQ_2962_MONOMER or MetaCyc_GHVQ_2966_MONOMER.
- a cis-delta15-C34:1-[acp] + a malonyl-[acp] ⇌ a cis-delta17-3-oxo-C36:1-[acp] + CO(2) + holo-[acyl-carrier protein] in the intracellular. MNXR64084_i (EC 2.3.1.41), encoded by MetaCyc_GHVQ_2962_MONOMER or MetaCyc_GHVQ_2966_MONOMER.
- a 3-oxo-cis-Δ7-tetradecenoyl-[acp] + CO(2) + holo-[acyl-carrier protein] ⇌ a cis-Δ5-dodecenoyl-[acp] + a malonyl-[acp] in the intracellular. MNXR37315_i (EC 2.3.1.41), encoded by MetaCyc_GHVQ_2962_MONOMER or MetaCyc_GHVQ_2966_MONOMER.
- H(+) + a trans-Δ3-cis-Δ5-dodecenoyl-[acp] + NADPH ⇌ a cis-Δ5-dodecenoyl-[acp] + NADP(+) in the intracellular. MNXR24132_i (EC 1.3.1.10), no gene assigned.
- H(+) + a 3-oxo-petroslinoyl-[acp] + NADPH ⇌ a (R)-3-hydroxypetroselinoyl-[acp] + NADP(+) in the intracellular. MNXR23888_i (EC 1.1.1.100), encoded by MetaCyc_GHVQ_1072_MONOMER.
- H(+) + a cis-delta13-3-oxo-C32:1-[acp] + NADPH ⇌ a cis-delta13-3-hydroxyC32:1-[acp] + NADP(+) in the intracellular. MNXR64039_i (EC 1.1.1.100), encoded by MetaCyc_GHVQ_1072_MONOMER.
- H(+) + a cis-delta15-3-oxo-C34:1-[acp] + NADPH ⇌ a cis-delta15-3-hydroxyC34:1-[acp] + NADP(+) in the intracellular. MNXR64051_i (EC 1.1.1.100), encoded by MetaCyc_GHVQ_1072_MONOMER.
- H(+) + a cis,cis-delta19,37-3-oxo-C56:2-[acp] + NADPH ⇌ a cis,cis-delta19,37-3-hydroxy-C56:2-[acp] + NADP(+) in the intracellular. MNXR64059_i (EC 1.1.1.100), encoded by MetaCyc_GHVQ_1072_MONOMER or MetaCyc_GHVQ_2964_MONOMER.
- H(+) + a trans-2-enoyl-[acyl-carrier protein] + NADPH ⇌ NADP(+) + a 2,3,4-saturated fatty acyl-[acp] in the intracellular. MNXR20331_i (EC 1.3.1.10), no gene assigned.
- H(+) + a cis,cis-delta15,27-3-oxo-C46:2-[acp] + NADPH ⇌ a cis,cis-delta15,27-3-hydroxyC46:2-[acp] + NADP(+) in the intracellular. MNXR64065_i (EC 1.1.1.100), encoded by MetaCyc_GHVQ_1072_MONOMER or MetaCyc_GHVQ_2964_MONOMER.
- H(+) + a cis,cis-delta9,27-3-oxo-C46:2-[acp] + NADPH ⇌ a cis,cis-delta9,27-3-hydroxyC46:2-[acp] + NADP(+) in the intracellular. MNXR64073_i (EC 1.1.1.100), encoded by MetaCyc_GHVQ_1072_MONOMER or MetaCyc_GHVQ_2964_MONOMER.
- H(+) + a cis-delta7-3-oxo-C26:1-[acp] + NADPH ⇌ a cis-delta7-3-hydroxyC26:1-[acp] + NADP(+) in the intracellular. MNXR64052_i (EC 1.1.1.100), encoded by MetaCyc_GHVQ_1072_MONOMER.
- H(+) + NADPH + a 3-oxo-myristoyl-[acp] ⇌ NADP(+) + an (3R)-3-hydroxymyristoyl-[acp] in the intracellular. MNXR23878_i (EC 1.1.1.100), encoded by MetaCyc_GHVQ_1072_MONOMER.
- H(+) + a 3-oxo-cis-Δ5-dodecenoyl-[acp] + NADPH ⇌ a 3R-hydroxy cis Δ5-dodecenoyl-[acp] + NADP(+) in the intracellular. MNXR24130_i (EC 1.1.1.100), encoded by MetaCyc_GHVQ_1072_MONOMER or MetaCyc_GHVQ_2964_MONOMER.
- a trans-Δ3-cis-Δ5-dodecenoyl-[acp] + H2O ⇌ a 3R-hydroxy cis Δ5-dodecenoyl-[acp] in the intracellular. MNXR24131_i (EC 4.2.1.59), no gene assigned.
- H(+) + a cis,cis-delta13,31-3-oxo-C50:2-[acp] + NADPH ⇌ a cis,cis-delta13,31-3-hydroxy C50:2-[acp] + NADP(+) in the intracellular. MNXR64011_i (EC 1.1.1.100), encoded by MetaCyc_GHVQ_1072_MONOMER or MetaCyc_GHVQ_2964_MONOMER.
- H(+) + NADPH + a 3-oxo-octanoyl-[acp] ⇌ a (R)-3-hydroxyoctanoyl-[acp] + NADP(+) in the intracellular. MNXR23868_i (EC 1.1.1.100), encoded by MetaCyc_GHVQ_1072_MONOMER.
- H2O + a trans oct-2-enoyl-[acp] ⇌ a (R)-3-hydroxyoctanoyl-[acp] in the intracellular. MNXR20007_i (EC 4.2.1.59), no gene assigned.
- H(+) + a cis,cis-delta9,21-3-oxo-C40:2-[acp] + NADPH ⇌ a cis,cis-delta9,21-3-hydroxyC40:2-[acp] + NADP(+) in the intracellular. MNXR64037_i (EC 1.1.1.100), encoded by MetaCyc_GHVQ_1072_MONOMER or MetaCyc_GHVQ_2964_MONOMER.
- H(+) + a cis,cis-delta17,35-3-oxo-C54:2-[acp] + NADPH ⇌ a cis,cis-delta17,35-3-hydroxyC54:2-[acp] + NADP(+) in the intracellular. MNXR64025_i (EC 1.1.1.100), encoded by MetaCyc_GHVQ_1072_MONOMER or MetaCyc_GHVQ_2964_MONOMER.
- H(+) + a cis,cis-delta5,17-3-oxo-C36:2-[acp] + NADPH ⇌ a cis,cis-delta5,17-3-hydroxyC36:2[acp] + NADP(+) in the intracellular. MNXR64058_i (EC 1.1.1.100), encoded by MetaCyc_GHVQ_1072_MONOMER or MetaCyc_GHVQ_2964_MONOMER.
- H(+) + a cis,cis-delta11,23-3-oxo-C42:2-[acp] + NADPH ⇌ a cis,cis-delta11,23-3-hydroxyC42:2-[acp] + NADP(+) in the intracellular. MNXR64075_i (EC 1.1.1.100), encoded by MetaCyc_GHVQ_1072_MONOMER or MetaCyc_GHVQ_2964_MONOMER.
- H(+) + NADPH + precorrin-6A ⇌ NADP(+) + precorrin-6B in the intracellular. MNXR32099_i (EC 1.3.1.54), encoded by MetaCyc_GHVQ_1990_MONOMER.
- H(+) + L-xylulose + NADPH ⇌ NADP(+) + xylitol in the intracellular. MNXR5499_i (EC 1.1.1.10), encoded by MetaCyc_GHVQ_1949_MONOMER.
- H(+) + a quinone + NADPH ⇌ a quinol + NADP(+) in the intracellular. NADPH:quinone oxidoreductase (EC 1.6.5.10, 1.6.5.2), encoded by MetaCyc_GHVQ_1725_MONOMER.
- H(+) + cobalt-precorrin-6A + NADPH ⇌ cobalt-precorrin-6B + NADP(+) in the intracellular. MNXR1262_i, encoded by MetaCyc_GHVQ_1990_MONOMER.
- H(+) + S-adenosyl-L-homocysteine + cobalt-precorrin-7 ⇌ S-adenosyl-L-methionine + cobalt-precorrin-6B in the intracellular. MNXR17541_i (EC 2.1.1.-), encoded by MetaCyc_GHVQ_1988_MONOMER.
- H(+) + S-adenosyl-L-methionine + cobalt-precorrin-3 ⇌ S-adenosyl-L-homocysteine + cobalt-precorrin-4 in the intracellular. MNXR37816_i (EC 2.1.1.131), encoded by MetaCyc_GHVQ_1983_MONOMER.
- S-adenosyl-L-homocysteine + cobalt-precorrin-5A ⇌ S-adenosyl-L-methionine + cobalt-precorrin-4 in the intracellular. MNXR37817_i (EC 2.1.1.133), encoded by MetaCyc_GHVQ_1991_MONOMER.
- 2 H(+) + precorrin-4(8-) + S-adenosyl-L-homocysteine ⇌ S-adenosyl-L-methionine + precorrin-3B in the intracellular. MNXR36765_i (EC 2.1.1.131), encoded by MetaCyc_GHVQ_1983_MONOMER.
- precorrin-7: C44H52N4O14 + S-adenosyl-L-methionine ⇌ precorrin-8X(7-) + S-adenosyl-L-homocysteine + 2 H(+) in the intracellular. RXN-13826, encoded by MetaCyc_GHVQ_1988_MONOMER.
- precorrin-6B + S-adenosyl-L-methionine ⇌ precorrin-7: C44H52N4O14 + S-adenosyl-L-homocysteine + CO(2) + 3 H(+) in the intracellular. RXN-13824, encoded by MetaCyc_GHVQ_1988_MONOMER.
- H(+) + precorrin-3A(7-) + S-adenosyl-L-homocysteine ⇌ S-adenosyl-L-methionine + precorrin-2(7-) in the intracellular. MNXR4115_i (EC 2.1.1.130), encoded by MetaCyc_GHVQ_1984_MONOMER.
- 4 H(+) + cobalt-precorrin-2 ⇌ precorrin-2(7-) + Co(2+) in the intracellular. MNXR63613_i (EC 4.99.1.3), encoded by MetaCyc_GHVQ_1005_MONOMER.
- 2 5'-deoxyadenosine + 2 L-methionine zwitterion + a [lipoyl-carrier protein] N6-lipoyl-L-lysine ⇌ 2 S-adenosyl-L-methionine + a [lipoyl-carrier protein] N6-octanoyl-L-lysine + 2 hydrogen sulfide in the intracellular. MNXR63990_i (EC 2.8.1.8), encoded by MetaCyc_GHVQ_372_MONOMER.
- a [glycine-cleavage complex H protein] N6-octanoyl-L-lysine + lipoylprotein ⇌ a [lipoyl-carrier protein] N6-octanoyl-L-lysine + glycine cleavage system lipoyl carrier in the intracellular. MNXR62756_i (EC 2.3.1.-), no gene assigned.
- ATP + octanoate + lipoylprotein ⇌ diphosphate(3-) + AMP + a [lipoyl-carrier protein] N6-octanoyl-L-lysine in the intracellular. MNXR63877_i, no gene assigned.
- an octanoyl-[acp] + lipoylprotein ⇌ a [lipoyl-carrier protein] N6-octanoyl-L-lysine + holo-[acyl-carrier protein] in the intracellular. MNXR63989_i (EC 2.3.1.181), encoded by MetaCyc_GHVQ_371_MONOMER.
- a cis-delta17-C36:1-[acp] + a malonyl-[acp] ⇌ a cis-delta19-3-oxo-C38:1-[acp] + CO(2) + holo-[acyl-carrier protein] in the intracellular. MNXR64009_i (EC 2.3.1.41), encoded by MetaCyc_GHVQ_2962_MONOMER or MetaCyc_GHVQ_2966_MONOMER.
- a cis-delta11-3-oxo-C30:1-[acp] + CO(2) + holo-[acyl-carrier protein] ⇌ a cis-delta9-C28:1-[acp] + a malonyl-[acp] in the intracellular. MNXR64020_i (EC 2.3.1.41), encoded by MetaCyc_GHVQ_2962_MONOMER or MetaCyc_GHVQ_2966_MONOMER.
- a cis-delta5-C24:1-[acp] + a malonyl-[acp] ⇌ a cis-delta7-3-oxo-C26:1-[acp] + CO(2) + holo-[acyl-carrier protein] in the intracellular. MNXR64045_i (EC 2.3.1.41), encoded by MetaCyc_GHVQ_2962_MONOMER or MetaCyc_GHVQ_2966_MONOMER.
- a cis-delta11-C30:1-[acp] + a malonyl-[acp] ⇌ a cis-delta13-3-oxo-C32:1-[acp] + CO(2) + holo-[acyl-carrier protein] in the intracellular. MNXR64034_i (EC 2.3.1.41), encoded by MetaCyc_GHVQ_2962_MONOMER or MetaCyc_GHVQ_2966_MONOMER.
- a cis-delta13-C32:1-[acp] + a malonyl-[acp] ⇌ a cis-delta15-3-oxo-C34:1-[acp] + CO(2) + holo-[acyl-carrier protein] in the intracellular. MNXR64047_i (EC 2.3.1.41), encoded by MetaCyc_GHVQ_2962_MONOMER or MetaCyc_GHVQ_2966_MONOMER.
- a cis-docos-3-enoyl-[acp] + a malonyl-[acp] ⇌ a cis-delta5-3-oxo-C24:1-[acp] + CO(2) + holo-[acyl-carrier protein] in the intracellular. MNXR64038_i (EC 2.3.1.41), encoded by MetaCyc_GHVQ_2962_MONOMER or MetaCyc_GHVQ_2966_MONOMER.
- CO(2) + a 3-oxoacyl-[acp] + holo-[acyl-carrier protein] ⇌ a malonyl-[acp] + acyl-[acyl-carrier protein] in the intracellular. MNXR61508_i (EC 2.3.1.41), encoded by MetaCyc_GHVQ_2962_MONOMER or MetaCyc_GHVQ_2966_MONOMER.
- CO(2) + an acetoacetyl-[acp] + holo-[acyl-carrier protein] ⇌ acetyl-[acyl-carrier protein] + a malonyl-[acp] in the intracellular. MNXR47463_i (EC 2.3.1.41), encoded by MetaCyc_GHVQ_451_MONOMER.
- H(+) + holo-[acyl-carrier protein] + malonyl-CoA ⇌ CoA + a malonyl-[acp] in the intracellular. MNXR62017_i (EC 2.3.1.39), encoded by MetaCyc_GHVQ_2965_MONOMER.
- a cis-Δ3-decenoyl-[acp] + a malonyl-[acp] ⇌ a 3-oxo-cis-Δ5-dodecenoyl-[acp] + CO(2) + holo-[acyl-carrier protein] in the intracellular. MNXR37931_i, no gene assigned.
- holo-[acyl-carrier protein] + malonyl-CoA ⇌ CoA + a malonate decarboxylase (malonyl form) in the intracellular. MNXR63809_i (EC 2.3.1.-), no gene assigned.
- malonate(2-) + a malonate decarboxylase (acetyl form) ⇌ acetate + a malonate decarboxylase (malonyl form) in the intracellular. MNXR23977_i (EC 2.3.1.187), no gene assigned.
- H(+) + a malonate decarboxylase (malonyl form) ⇌ CO(2) + a malonate decarboxylase (acetyl form) in the intracellular. MNXR23978_i (EC 4.1.1.87), encoded by MetaCyc_GHVQ_1481_MONOMER or MetaCyc_GHVQ_1482_MONOMER or MetaCyc_GHVQ_1483_MONOMER or MetaCyc_GHVQ_1484_MONOMER or MetaCyc_GHVQ_1487_MONOMER.
- (S)-3-methyl-2-oxovalerate + an [apo BCAA dehydrogenase E2 protein] N6-lipoyl-L-lysine ⇌ [lipoamide acyltransferase] N6-S-[2-methylbutanoyl]dihydrolipoyl-L-lysine + CO(2) in the intracellular. MNXR20554_i (EC 1.2.4.4), no gene assigned.
- 2-methylbutanoyl-CoA + an [apo BCAA dehydrogenase E2 protein] N6-dihydrolipoyl-L-lysine ⇌ [lipoamide acyltransferase] N6-S-[2-methylbutanoyl]dihydrolipoyl-L-lysine + CoA in the intracellular. MNXR37192_i (EC 2.3.1.168), no gene assigned.
- H(+) + a dodecanoyl-[acp] + malonyl-CoA ⇌ CoA + CO(2) + a 3-oxo-myristoyl-[acp] in the intracellular. MNXR63796_i (EC 2.3.1.41), encoded by MetaCyc_GHVQ_2962_MONOMER or MetaCyc_GHVQ_2966_MONOMER.
- CoA + (S)-3-methyl-2-oxovalerate + NAD(+) ⇌ NADH(2-) + CO(2) + 2-methylbutanoyl-CoA in the intracellular. (S)-3-methyl-2-oxopentanoate:NAD+ 2-oxidoreductase (CoA-methylbutanoylating) (EC 1.2.1.-, 1.2.1.25), no gene assigned.
- an oxidized electron-transfer flavoprotein + 2-methylbutanoyl-CoA ⇌ a reduced electron-transfer flavoprotein + 2-methylbut-2-enoyl-CoA in the intracellular. MNXR36760_i (EC 1.3.8.5), no gene assigned.
- an oxidized electron-transfer flavoprotein + glutaryl-CoA(5-) ⇌ a reduced electron-transfer flavoprotein + trans-glutaconyl-CoA in the intracellular. MNXR20413_i (EC 1.3.8.-), encoded by MetaCyc_GHVQ_3355_MONOMER.
- CO(2) + crotonoyl-CoA(4-) + a reduced electron-transfer flavoprotein ⇌ an oxidized electron-transfer flavoprotein + glutaryl-CoA(5-) in the intracellular. MNXR20414_i (EC 1.3.8.6), encoded by MetaCyc_GHVQ_3355_MONOMER.
- crotonoyl-CoA(4-) + a reduced electron-transfer flavoprotein ⇌ an oxidized electron-transfer flavoprotein + butanoyl-CoA in the intracellular. MNXR20180_i (EC 1.3.8.1), no gene assigned.
- an oxidized electron-transfer flavoprotein + decanoyl-CoA ⇌ a reduced electron-transfer flavoprotein + trans-dec-2-enoyl-CoA in the intracellular. MNXR63112_i (EC 1.3.8.7), encoded by MetaCyc_GHVQ_128_MONOMER or MetaCyc_GHVQ_380_MONOMER or MetaCyc_GHVQ_1328_MONOMER or MetaCyc_GHVQ_3038_MONOMER.
- an oxidized electron-transfer flavoprotein + a medium-chain 2,3,4-saturated fatty acyl CoA ⇌ a reduced electron-transfer flavoprotein + a medium-chain trans-2,3-dehydroacyl-CoA in the intracellular. MNXR62459_i (EC 1.3.8.7), encoded by MetaCyc_GHVQ_128_MONOMER or MetaCyc_GHVQ_380_MONOMER or MetaCyc_GHVQ_1328_MONOMER or MetaCyc_GHVQ_3038_MONOMER.